One subsystem of Gut microbiome atlas model msp_1404, a genome-scale metabolic model of Prevotella bivia (metagenomic species pangenome msp_1404): 12 reactions.
The model file names no subsystems; reactions are grouped by the subsystem or pathway that their identifiers have in BiGG, VMH, KEGG or MetaCyc, so a group may be only a fragment of its pathway.

1. Oxalosuccinate:NADP+ oxidoreductase (decarboxylating), EC 1.1.1.42
   H+ + Oxalosuccinate => CO2 + 2-Oxoglutarate  (cytosol)

2. 2-oxoglutarate:ferredoxin oxidoreductase (decarboxylating), EC 1.2.7.3
   CoA + 2-Oxoglutarate + 2 Oxidizedferredoxin => CO2 + 2 H+ + Succinyl-CoA + 2 Reducedferredoxin  (cytosol)

3. Succinate:CoA ligase (ADP-forming), EC 6.2.1.4, 6.2.1.5
   ATP + CoA + Succinate <=> ADP + Phosphate + Succinyl-CoA  (cytosol)

4. (S)-malate:NAD+ oxidoreductase, EC 1.1.1.37
   NAD + L-Malate <=> NADH + Oxaloacetate + H+  (cytosol)

5. Pyruvate:carbon-dioxide ligase (ADP-forming), EC 6.4.1.1
   ATP + Pyruvate + H2CO3 <=> ADP + Phosphate + Oxaloacetate + H+  (cytosol)

6. Citrate oxaloacetate-lyase ((pro-3S)-CH2COO- -> acetyl-CoA), EC 2.3.3.1, 2.3.3.3, 4.1.3.7
   H2O + Acetyl-CoA + Oxaloacetate => CoA + H+ + Citrate  (cytosol)

7. citrate hydro-lyase, EC 4.2.1.3, 4.2.1.4
   Citrate <=> H2O + cis-Aconitate  (cytosol)

8. isocitrate hydro-lyase, EC 4.2.1.3
   Isocitrate <=> H2O + cis-Aconitate  (cytosol)

9. (S)-Malate hydro-lyase, EC 4.2.1.2
   L-Malate <=> H2O + Fumarate  (cytosol)

10. Succinate:ubiquinone oxidoreductase, EC 1.3.5.1
   Succinate + Q <=> Fumarate + QH2  (cytosol)

11. Isocitrate:NADP+ oxidoreductase (decarboxylating), EC 1.1.1.42
   NADPH + H+ + Oxalosuccinate => NADP + Isocitrate  (cytosol)

12. Isocitrate:NAD+ oxidoreductase (decarboxylating), EC 1.1.1.41, 1.1.1.286
   NAD + Isocitrate => NADH + CO2 + 2-Oxoglutarate  (cytosol)

Subsystem: Citrate cycle (TCA cycle)